2014_09_30_DEAD (marichards/methanococcus): genome-scale metabolic model of an organism or community that the file does not name
File 2014_09_30_DEAD.mat in the GitHub repository marichards/methanococcus.
M_maripaludis_probanno.xml

The model has 543 reactions, 504 metabolites and 409 genes. Metabolites by compartment: cytosol 477, extracellular space 27.
The model file names no subsystems; reactions are grouped by the subsystem or pathway that their identifiers have in BiGG, VMH, KEGG or MetaCyc, so a group may be only a fragment of its pathway.

Subsystems (reactions, genes):
- Reactions with no subsystem: 141, 102
- Transport: 30, 64
- Exchange and demand reactions: 30, 0
- Purine metabolism: 23, 21
- Pyrimidine metabolism: 21, 22
- Porphyrin and chlorophyll metabolism: 20, 13
- Phenylalanine, tyrosine and tryptophan biosynthesis: 18, 15
- Lipopolysaccharide biosynthesis: 18, 4
- Glycine, serine and threonine metabolism: 16, 13
- Ubiquinone and other terpenoid-quinone biosynthesis: 15, 8
- Valine, leucine and isoleucine biosynthesis: 14, 10
- Methane metabolism: 14, 30
- Cysteine and methionine metabolism: 13, 13
- Glycolysis / Gluconeogenesis: 13, 14
- Pantothenate and CoA biosynthesis: 11, 9
- Arginine and proline metabolism: 11, 8
- Histidine metabolism: 10, 12
- Terpenoid backbone biosynthesis: 10, 5
- Alanine, aspartate and glutamate metabolism: 9, 14
- Riboflavin metabolism: 9, 4
- Lysine biosynthesis: 8, 5
- Citrate cycle (TCA cycle): 7, 8
- Amino sugar and nucleotide sugar metabolism: 5, 2
- Pentose phosphate pathway: 5, 6
- Nicotinate and nicotinamide metabolism: 5, 3
- Glutathione metabolism: 5, 5
- Streptomycin biosynthesis: 4, 2
- Valine, leucine and isoleucine degradation: 3, 1
- Peptidoglycan biosynthesis: 3, 3
- Pyruvate metabolism: 3, 3
- One carbon pool by folate: 3, 1
- D-Glutamine and D-glutamate metabolism: 3, 0
- D-Alanine metabolism: 2, 1
- Phenylalanine metabolism: 2, 4
- Thiamine metabolism: 2, 1
- Lipid A-core biosynthesis (E. coli K-12): 2, 0
- beta-Alanine metabolism: 2, 1
- coenzyme M biosynthesis I: 2, 0
- Vitamin B6 metabolism: 1, 2
- Glyoxylate and dicarboxylate metabolism: 1, 4
- Carbon fixation in photosynthetic organisms: 1, 2
- superpathway of purine nucleotides de novo biosynthesis II: 1, 1
- long-chain fatty acid activation: 1, 1
- superpathway of histidine, purine, and pyrimidine biosynthesis: 1, 2
- Synthesis and degradation of ketone bodies: 1, 1
- Pentose and glucuronate interconversions: 1, 1
- aerobic respiration I (cytochrome c): 1, 2
- rubber biosynthesis: 1, 1
- (aminomethyl)phosphonate degradation: 1, 1
- Sulfur metabolism: 1, 1
- Fatty acid biosynthesis: 1, 1
- heptadecane biosynthesis: 1, 0
- L-lysine biosynthesis I: 1, 1
- L-isoleucine degradation I: 1, 1
- L-leucine degradation I: 1, 0
- Nitrogen metabolism: 1, 2
- superpathway of chorismate metabolism: 1, 0
- Glycerophospholipid metabolism: 1, 0
- superpathway of (Kdo)2-lipid A biosynthesis: 1, 1
- Glycerolipid metabolism: 1, 0
- Taurine and hypotaurine metabolism: 1, 0
- ophiobolin F biosynthesis: 1, 1
- Propanoate metabolism: 1, 0
- Fatty Acid Degradation: 1, 1
- Exchange: 1, 0
- glycolysis V (Pyrococcus): 1, 1
- mixed acid fermentation: 1, 1
- superpathway of branched chain amino acid biosynthesis: 1, 1
- Transport, extracellular: 1, 9

Biomass reaction GramNegativeBiomass auto biomass: 0.246697 L-Arginine + 0.00309647 CoA + 0.127801 L-Methionine + 35.5403 H2O + 0.427934 L-Alanine + 0.211073 L-Threonine + 0.00309647 NADP + 0.00309647 Mg + 0.00309647 Menaquinone_8 + 0.00309647 NAD + 0.00309647 Riboflavin + 40.1102 ATP + 0.200831 L-Aspartate + 0.50987 Glycine + 0.285438 L-Lysine + 0.179456 L-Serine + 0.00309647 Siroheme + 0.00309647 Fe2 + 0.0841036 CTP + 0.135407 GTP + 0.00309647 Putrescine + 0.00309647 Spermidine + 0.219088 L-Glutamate + 0.219088 L-Glutamine + 0.0214393 dATP + 0.0761465 L-Cysteine + 0.0214393 TTP + 0.375389 L-Leucine + 0.00309647 K + 0.00309647 S-Adenosyl-L-methionine + Protein_biosynthesis + 0.0908319 UTP + 0.120677 L-Tyrosine + DNA_replication + 0.00309647 Co2 + 0.200831 L-Asparagine + 0.00309647 FAD + 0.00309647 Ubiquinone-8 + 0.0250106 Bactoprenyl_diphosphate + 0.0472019 L-Tryptophan + 0.0106076 dCTP + 0.00309647 Pyridoxal_phosphate + 0.184355 L-Proline + 0.00309647 TPP + RNA_transcription + 0.241799 L-Isoleucine + 0.154519 L-Phenylalanine + 0.0106076 dGTP + 0.0792636 L-Histidine + 0.00309647 Cl- + 0.352233 L-Valine + 0.00309647 Sulfate + 0.00309647 2-Demethylmenaquinone_8 + 0.00309647 fe3 + 0.0250106 Peptidoglycan_polymer_n_subunits + 0.010648 Isoheptadecanoylcardiolipin_B._subtilis + 0.010648 Stearoylcardiolipin_B._subtilis + 0.010648 Diisoheptadecanoylphosphatidylethanolamine + 0.010648 Diisoheptadecanoylphosphatidylglycerol + 0.00309647 GSH + 0.010648 Dianteisoheptadecanoylphosphatidylethanolamine + 0.00309647 Ca2 + 0.010648 Dianteisoheptadecanoylphosphatidylglycerol + 0.00309647 5-Methyltetrahydrofolate + 0.00309647 Tetrahydrofolate + 0.0250106 core_oligosaccharide_lipid_A + 0.010648 Phosphatidylglycerol_dioctadecanoyl + 0.00309647 Calomide + 0.010648 Anteisoheptadecanoylcardiolipin_B._subtilis + 0.00309647 ACP + 0.010648 phosphatidylethanolamine_dioctadecanoyl + 0.00309647 10-Formyltetrahydrofolate + 0.00309647 Heme => 40 H + 39.9969 Phosphate + 40 ADP + 0.484612 PPi + 0.00309647 Dimethylbenzimidazole + 0.00309647 apo-ACP + Biomass + 0.0250106 Peptidoglycan_polymer_n-1_subunits + 0.00309647 Cobinamide